One subsystem of 272634.6 (emmamglass/PATHGENN), a genome-scale metabolic model of Mycoplasmoides pneumoniae M129: 6 reactions and 3 genes.
The model file names no subsystems; reactions are grouped by the subsystem or pathway that their identifiers have in BiGG, VMH, KEGG or MetaCyc, so a group may be only a fragment of its pathway.
Identifiers like mpn:MPN302 are KEGG genes, often of other species, which seem to stand in for this genome's matching genes.

- CTP + D-Tagatose 6-phosphate ⇌ D-Tagatose 1,6-biphosphate + H+ + CDP in the cytosol. CTP:D-Tagatose 6-phosphate 1-phosphotransferase (EC 2.7.1.11), encoded by mpn:MPN302.
- ITP + D-Tagatose 6-phosphate ⇌ IDP + H+ + D-Tagatose 1,6-biphosphate in the cytosol. ITP:D-Tagatose 6-phosphate 1-phosphotransferase (EC 2.7.1.11), encoded by mpn:MPN302.
- UTP + D-Tagatose 6-phosphate ⇌ UDP + H+ + D-Tagatose 1,6-biphosphate in the cytosol. UTP:D-Tagatose 6-phosphate 1-phosphotransferase (EC 2.7.1.11), encoded by mpn:MPN302.
- ATP + D-Tagatose 6-phosphate ⇌ ADP + H+ + D-Tagatose 1,6-biphosphate in the cytosol. ATP:D-tagatose-6-phosphate 1-phosphotransferase (EC 2.7.1.11, 2.7.1.144, 2.7.1.56), encoded by mpn:MPN302.
- UDP-glucose ⇌ UDP-galactose in the cytosol. 4-epimerase (EC 5.1.3.2), encoded by mpn:MPN257.
- UDP-galactose ⇌ UDP-D-galacto-1,4-furanose in the cytosol. UDP-D-galactopyranose furanomutase (EC 5.4.99.9), encoded by mpb:C985_0277.

Genes: mpn:MPN302, mpb:C985_0277, mpn:MPN257

Subsystem: Galactose metabolism